Arginine and proline metabolism in an organism or community that the file does not name
Subsystem of Model Exported from COBRA Toolbox (emilpaulitz/PCM), a genome-scale metabolic model of an organism or community that the file does not name. It holds 43 reactions and 22 genes.

1. CBP synthase (CBPS_h), EC 6.3.5.5
   H2O, water + 2 Adenosine 5-triphosphate + Glutamine + Bicarbonate + 3.20594 prot_G00204 + 1.25706 prot_G00699 -> 2 Adenosine 5-diphosphate + Orthophosphate + Glutamate + 2 H+, proton + Carbamoyl phosphate  (chloroplast)
   Genes: ATws_4_1G36770 and ATws_4_3G36590

2. ATP:N-acetyl-L-glutamate 5-phosphotransferase (reversible) (R02649_REV), EC 2.7.2.8
   Adenosine 5-diphosphate + N-Acetyl-L-glutamate 5-phosphate + 0.04492 prot_G00889 -> Adenosine 5-triphosphate + H+, proton + N-Acetyl-L-glutamate  (chloroplast)
   Genes: ATws_4_3G52680

3. carbon-dioxide:ammonia ligase (ADP-forming,carbamate-phosphorylating) (R00149), EC 6.3.4.16
   H2O, water + 2 Adenosine 5-triphosphate + CO2, carbon dioxide + Ammonia + 6.30003 prot_Q42601 -> 2 Adenosine 5-diphosphate + Orthophosphate + 3 H+, proton + Carbamoyl phosphate  (chloroplast)
   Genes: At1g29900
   Note: Imported from aragem model, gpr from Uniprot

4. L-glutamate:NAD+ oxidoreductase (deaminating) (reversible) (R00243_REV), EC 1.4.1.14, 1.4.1.2, 1.4.1.3
   Nicotinamide adenine dinucleotide - reduced + alpha-Ketoglutarate, 2-Oxoglutarate + H+, proton + Ammonia + 0.168154 prot_Q9LV03 -> H2O, water + Glutamate + Nicotinamide adenine dinucleotide  (chloroplast)
   Genes: At5g53460
   Note: Imported from aragem model, gpr from Uniprot

5. L-glutamate:NAD+ oxidoreductase (deaminating) (R00243), EC 1.4.1.14, 1.4.1.2, 1.4.1.3
   H2O, water + Glutamate + Nicotinamide adenine dinucleotide + 0.414779 prot_Q9LV03 -> Nicotinamide adenine dinucleotide - reduced + alpha-Ketoglutarate, 2-Oxoglutarate + H+, proton + Ammonia  (chloroplast)
   Genes: At5g53460
   Note: Imported from aragem model, gpr from Uniprot

6. L-glutamate:NADP+ oxidoreductase (deaminating) (reversible) (R00248_REV), EC 1.4.1.13, 1.4.1.3, 1.4.1.4
   Nicotinamide adenine dinucleotide phosphate - reduced + alpha-Ketoglutarate, 2-Oxoglutarate + H+, proton + Ammonia + 0.447296 prot_standard -> H2O, water + Nicotinamide adenine dinucleotide phosphate + Glutamate  (chloroplast)
   Note: Imported from aragem model, gpr from Uniprot

7. L-glutamate:NADP+ oxidoreductase (deaminating) (R00248), EC 1.4.1.13, 1.4.1.3, 1.4.1.4
   H2O, water + Nicotinamide adenine dinucleotide phosphate + Glutamate + 0.447296 prot_standard -> Nicotinamide adenine dinucleotide phosphate - reduced + alpha-Ketoglutarate, 2-Oxoglutarate + H+, proton + Ammonia  (chloroplast)
   Note: Imported from aragem model, gpr from Uniprot

8. L-Aspartate:2-oxoglutarate aminotransferase (R00355_EXP_1), EC 2.6.1.1
   alpha-Ketoglutarate, 2-Oxoglutarate + Aspartate + 0.0205236 prot_G00508 -> Glutamate + Oxaloacetate  (chloroplast)
   Genes: ATws_4_2G21940

9. acetyl-CoA:L-glutamate N-acetyltransferase (R00259_EXP_1), EC 2.3.1.1
   [FA0705] CoA 2:0 [Acetyl coenzyme A] + Glutamate + H+, proton + 23.9241 prot_Q84JF4 -> N-Acetyl-L-glutamate + Coenzyme A  (chloroplast)
   Genes: At2g22910

10. acetyl-CoA:L-glutamate N-acetyltransferase (reversible) (R00259_REV_EXP_1), EC 2.3.1.1
   N-Acetyl-L-glutamate + Coenzyme A + 23.9241 prot_Q84JF4 -> [FA0705] CoA 2:0 [Acetyl coenzyme A] + Glutamate + H+, proton  (chloroplast)
   Genes: At2g22910

11. acetyl-CoA:L-glutamate N-acetyltransferase (R00259_EXP_2), EC 2.3.1.1
   [FA0705] CoA 2:0 [Acetyl coenzyme A] + Glutamate + H+, proton + 17.3483 prot_Q9ZUR7 -> N-Acetyl-L-glutamate + Coenzyme A  (chloroplast)
   Genes: At2g37500

12. acetyl-CoA:L-glutamate N-acetyltransferase (reversible) (R00259_REV_EXP_2), EC 2.3.1.1
   N-Acetyl-L-glutamate + Coenzyme A + 17.3483 prot_Q9ZUR7 -> [FA0705] CoA 2:0 [Acetyl coenzyme A] + Glutamate + H+, proton  (chloroplast)
   Genes: At2g37500

13. acetyl-CoA:L-glutamate N-acetyltransferase (R00259_EXP_3), EC 2.3.1.1
   [FA0705] CoA 2:0 [Acetyl coenzyme A] + Glutamate + H+, proton + 24.0011 prot_B5X4Z4 -> N-Acetyl-L-glutamate + Coenzyme A  (chloroplast)
   Genes: At4g37670

14. acetyl-CoA:L-glutamate N-acetyltransferase (reversible) (R00259_REV_EXP_3), EC 2.3.1.1
   N-Acetyl-L-glutamate + Coenzyme A + 24.0011 prot_B5X4Z4 -> [FA0705] CoA 2:0 [Acetyl coenzyme A] + Glutamate + H+, proton  (chloroplast)
   Genes: At4g37670

15. L-Aspartate:2-oxoglutarate aminotransferase (reversible) (R00355_REV_EXP_1), EC 2.6.1.1
   Glutamate + Oxaloacetate + 0.0205236 prot_G00508 -> alpha-Ketoglutarate, 2-Oxoglutarate + Aspartate  (chloroplast)
   Genes: ATws_4_2G21940

16. L-Aspartate:2-oxoglutarate aminotransferase (R00355_EXP_2), EC 2.6.1.1
   alpha-Ketoglutarate, 2-Oxoglutarate + Aspartate + 0.0206248 prot_G01135 -> Glutamate + Oxaloacetate  (chloroplast)
   Genes: ATws_4_4G39230

17. L-Aspartate:2-oxoglutarate aminotransferase (reversible) (R00355_REV_EXP_2), EC 2.6.1.1
   Glutamate + Oxaloacetate + 0.0206248 prot_G01135 -> alpha-Ketoglutarate, 2-Oxoglutarate + Aspartate  (chloroplast)
   Genes: ATws_4_4G39230

18. L-ornithine:2-oxo-acid aminotransferase (R00667), EC 2.6.1.13
   alpha-Ketoglutarate, 2-Oxoglutarate + L-Ornithine + H+, proton + 0.447296 prot_standard -> Glutamate + L-glutamic  (chloroplast)
   Note: Evidence and GPR from Uniprot or BRENDA

19. L-ornithine:2-oxo-acid aminotransferase (reversible) (R00667_REV), EC 2.6.1.13
   Glutamate + L-glutamic + 0.447296 prot_standard -> alpha-Ketoglutarate, 2-Oxoglutarate + L-Ornithine + H+, proton  (chloroplast)
   Note: Evidence and GPR from Uniprot or BRENDA

20. N2-Acetyl-L-ornithine:2-oxoglutarate aminotransferase (R02283), EC 2.6.1.11
   alpha-Ketoglutarate, 2-Oxoglutarate + H+, proton + N-Acetylornithine + 7.2672 prot_G00061 -> Glutamate + N-Acetyl-L-glutamate 5-semialdehyde  (chloroplast)
   Genes: ATws_4_1G73030

21. N2-Acetyl-L-ornithine:2-oxoglutarate aminotransferase (reversible) (R02283_REV), EC 2.6.1.11
   Glutamate + N-Acetyl-L-glutamate 5-semialdehyde + 7.2672 prot_G00061 -> alpha-Ketoglutarate, 2-Oxoglutarate + H+, proton + N-Acetylornithine  (chloroplast)
   Genes: ATws_4_1G73030

22. 2-(Nomega-L-arginino)succinate arginine-lyase (fumarate-forming) (reversible) (R01086_REV), EC 4.3.2.1
   L-Arginine + 2 H+, proton + Fumarate + 0.00456731 prot_G01353 -> N-(L-Arginino)succinate  (chloroplast)
   Genes: ATws_4_5G19130

23. 2-(Nomega-L-arginino)succinate arginine-lyase (fumarate-forming) (R01086), EC 4.3.2.1
   N-(L-Arginino)succinate + 0.00456731 prot_G01353 -> L-Arginine + 2 H+, proton + Fumarate  (chloroplast)
   Genes: ATws_4_5G19130

24. L-arginine amidinohydrolase (R00551), EC 3.5.3.1
   H2O, water + L-Arginine + 0.00931979 prot_Q9ZPF5 -> L-Ornithine + Urea  (chloroplast)
   Genes: At4g08870
   Note: Imported from aragem model, gpr from Uniprot

25. L-arginine amidinohydrolase (reversible) (R00551_REV), EC 3.5.3.1
   L-Ornithine + Urea + 0.00931979 prot_Q9ZPF5 -> H2O, water + L-Arginine  (chloroplast)
   Genes: At4g08870
   Note: Imported from aragem model, gpr from Uniprot

26. L-glutamine amidohydrolase (R00256_EXP_1), EC 1.4.7.1, 2.6.1.85, 6.3.4.2, 6.3.5.5
   H2O, water + Glutamine + 2.94335 prot_G00615 -> Glutamate + Ammonia  (chloroplast)
   Genes: ATws_4_2G27940

27. L-glutamine amidohydrolase (R00256_EXP_2), EC 1.4.7.1, 2.6.1.85, 6.3.4.2, 6.3.5.5
   H2O, water + Glutamine + 5.08203 prot_G00581 -> Glutamate + Ammonia  (chloroplast)
   Genes: ATws_4_2G39800

28. L-glutamine amidohydrolase (R00256_EXP_3), EC 1.4.7.1, 2.6.1.85, 6.3.4.2, 6.3.5.5
   H2O, water + Glutamine + 5.05549 prot_G01234 -> Glutamate + Ammonia  (chloroplast)
   Genes: ATws_4_5G13010

29. L-glutamine amidohydrolase (R00256_EXP_4), EC 1.4.7.1, 2.6.1.85, 6.3.4.2, 6.3.5.5
   H2O, water + Glutamine + 6.9261 prot_G01415 -> Glutamate + Ammonia  (chloroplast)
   Genes: ATws_4_5G52030

30. N2-acetyl-L-ornithine amidohydrolase (R00669), EC 3.5.1.14, 3.5.1.16
   H2O, water + N-Acetylornithine + 0.447296 prot_standard -> Acetate + L-Ornithine + H+, proton  (chloroplast)
   Note: Evidence and GPR from Uniprot or BRENDA

31. Carbamoyl-phosphate:L-ornithine carbamoyltransferase (R01398), EC 2.1.3.3
   L-Ornithine + Carbamoyl phosphate + 0.0126741 prot_G00352 -> Orthophosphate + L-Citrulline  (chloroplast)
   Genes: ATws_4_1G68000

32. Carbamoyl-phosphate:L-ornithine carbamoyltransferase (reversible) (R01398_REV), EC 2.1.3.3
   Orthophosphate + L-Citrulline + 0.105617 prot_G00352 -> L-Ornithine + Carbamoyl phosphate  (chloroplast)
   Genes: ATws_4_1G68000

33. L-Citrulline:L-aspartate ligase (AMP-forming) (R01954), EC 6.3.4.5
   Adenosine 5-triphosphate + Aspartate + L-Citrulline + 0.723346 prot_G01098 -> Adenosine 5-monophosphate + Diphosphate, Pyrophosphate + N-(L-Arginino)succinate  (chloroplast)
   Genes: ATws_4_4G32010

34. L-proline:NADP+ 5-oxidoreductase (reversible) (R01251_REV), EC 1.5.1.2
   Nicotinamide adenine dinucleotide phosphate - reduced + 2 H+, proton + (S)-1-pyrroline-5-carboxylate + 0.447296 prot_standard -> Nicotinamide adenine dinucleotide phosphate + L-Proline  (chloroplast)

35. L-proline:NADP+ 5-oxidoreductase (R01251), EC 1.5.1.2
   Nicotinamide adenine dinucleotide phosphate + L-Proline + 0.447296 prot_standard -> Nicotinamide adenine dinucleotide phosphate - reduced + 2 H+, proton + (S)-1-pyrroline-5-carboxylate  (chloroplast)

36. ATP:N-acetyl-L-glutamate 5-phosphotransferase (R02649), EC 2.7.2.8
   Adenosine 5-triphosphate + H+, proton + N-Acetyl-L-glutamate + 0.04492 prot_G00889 -> Adenosine 5-diphosphate + N-Acetyl-L-glutamate 5-phosphate  (chloroplast)
   Genes: ATws_4_3G52680

37. N-acetyl-L-glutamate-5-semialdehyde:NADP+ 5-oxidoreductase (phosphrylating) (reversible) (R03443_REV), EC 1.2.1.38
   Nicotinamide adenine dinucleotide phosphate - reduced + N-Acetyl-L-glutamate 5-phosphate + 6.93603 prot_G00472 -> Nicotinamide adenine dinucleotide phosphate + Orthophosphate + H+, proton + N-Acetyl-L-glutamate 5-semialdehyde  (chloroplast)
   Genes: ATws_4_2G19800

38. (spontaneous) (reversible) (R03314_REV)
   H2O, water + H+, proton + (S)-1-pyrroline-5-carboxylate -> L-glutamic  (chloroplast)

39. (spontaneous) (R03314)
   L-glutamic -> H2O, water + H+, proton + (S)-1-pyrroline-5-carboxylate  (chloroplast)

40. agmatine amidinohydrolase (R01157), EC 3.5.3.11
   H2O, water + Agmatine + 3.51667 prot_Q9ZPF5 -> Urea + Putrescine  (chloroplast)
   Genes: At4g08870
   Note: Imported from aragem model, gpr from Uniprot

41. N-acetyl-L-glutamate-5-semialdehyde:NADP+ 5-oxidoreductase (phosphrylating) (R03443), EC 1.2.1.38
   Nicotinamide adenine dinucleotide phosphate + Orthophosphate + H+, proton + N-Acetyl-L-glutamate 5-semialdehyde + 6.93603 prot_G00472 -> Nicotinamide adenine dinucleotide phosphate - reduced + N-Acetyl-L-glutamate 5-phosphate  (chloroplast)
   Genes: ATws_4_2G19800

42. L-arginine carboxy-lyase (agmatine-forming) (R00566_EXP_1), EC 4.1.1.19
   L-Arginine + 1.92361 prot_Q9SI64 -> Agmatine + CO2, carbon dioxide  (chloroplast)
   Genes: At2g16500
   Note: Imported from aragem model, gpr from Uniprot

43. L-arginine carboxy-lyase (agmatine-forming) (R00566_EXP_2), EC 4.1.1.19
   L-Arginine + 1.94997 prot_O23141 -> Agmatine + CO2, carbon dioxide  (chloroplast)
   Genes: At4g34710
   Note: Imported from aragem model, gpr from Uniprot

Genes: ATws_4_1G36770, ATws_4_3G36590, At1g29900, At5g53460, ATws_4_2G27940, ATws_4_2G39800, ATws_4_5G13010, ATws_4_5G52030, At2g22910, At2g37500, At4g37670, ATws_4_2G21940, ATws_4_4G39230, At4g08870, At2g16500, At4g34710, ATws_4_5G19130, ATws_4_1G68000, ATws_4_4G32010, ATws_4_1G73030, ATws_4_3G52680, ATws_4_2G19800